Pathway: Quorum sensing - Ralstonia solanacearum CFBP2957
KEGG pathway rsc02024
Organism: Ralstonia solanacearum CFBP2957 (Prokaryotes > Bacteria > Betaproteobacteria > Ralstonia)
Genes are placed on KEGG's reference pathway by orthology. The organism may not use every step.
Class: Cellular Processes > Cellular community - prokaryotes

Quorum sensing (QS) is a regulatory system that allows bacteria to share information about cell density and adjust gene expression accordingly. All QS bacteria produce and release chemical signal molecules called autoinducers (AIs) that increase in concentration as a function of cell density. The most commonly studied AIs belong to one of the following three categories: acylated homoserine lactones, also referred to as AI-1, used by Gram-negative bacteria; peptide signals, used by Gram-positive bacteria; and AI-2, used by both Gram-negative and Gram-positive bacteria. QS can be divided into at least 4 steps: production of AIs by the bacterial cell; release of AIs, either actively or passively, into the surrounding environment; recognition of AIs by specific receptors; and leading to changes in gene regulation once they exceed a threshold concentration. The processes controlled by QS include virulence, competence, conjugation, antibiotic production, motility, sporulation, and biofilm formation.

## Interactions and regulation (reference wiring, genes placed by orthology)
  Key: -> activation, -| inhibition, => induced expression, =| repressed expression, --- binding, -+- dissociation, ..> indirect effect, -/- lost interaction, ... state change.
  solI is linked to solR via N-Octanoyl-L-homoserine lactone
  solR => solI
  solR ..> aidA/RCFBP_10189 [aidA]; RCFBP_10187 [bcl]

## Genes
  RCFBP_10532: Sensor protein, Histidine kinase [K10916; EC 2.7.13.3, 3.1.3.-]
  hfq (RCFBP_20213): RNA chaperone Protein hfq, post-transcriptional regulator [K03666]
  trpE (RCFBP_10576): component I of anthranilate synthase [K01657; EC 4.1.3.27]
  trpG (RCFBP_10575): Anthranilate synthase component II [K01658; EC 4.1.3.27]
  solI (RCFBP_10191): Acyl-homoserine-lactone synthase, autoinducer synthesis protein solI [K13061; EC 2.3.1.184]
  RCFBP_20728: putative dtdp-rhamnosyl transferase rfbf protein [K12990; EC 2.4.1.-]
  aroG (RCFBP_10787): 3-deoxy-D-arabinoheptulosonate-7-phosphate synthase (DAHP synthetase, phenylalanine-repressible) [K01626; EC 2.5.1.54]
  aroG (RCFBP_20673): 3-deoxy-7-phosphoheptulonate synthase [K01626; EC 2.5.1.54]
  kdpE (RCFBP_10352): response regulator (OmpR family) in two-component regulatory system with KdpD, regulation of potassium translocation [K07667]
  RCFBP_11745: Putative Spermidine/putrescine ABC transpoter (substrate binding protein) (potD) [K02055]
  RCFBP_11796: putative ABC transporter [K02055]
  RCFBP_11743: putative spermidine/putrescine transport system permease (potC) [K02053]
  RCFBP_11797: putative ABC transporter, membrane component [K02053]
  RCFBP_11798: putative ABC transporter, membrane component [K02053]
  RCFBP_11744: putative polyamine ABC transporter, permease protein [K02054]
  potA (RCFBP_11746): Spermidine/putrescine ABC transporter ATP-binding subunit [K02052]
  RCFBP_11799: putative ABC transporter, ATP-binding component [K02052]
  RCFBP_10137: putative amino-acid ABC transporter [K01999]
  RCFBP_10168: putative ABC-type branched-chain amino acid transport system [K01999]
  RCFBP_11319: putative branched amino acid ABC transporter [K01999]
  RCFBP_10123: putative branched-chain amino acid transport system permease, periplasmic component [K01999]
  RCFBP_11759: putative ABC-type branched-chain amino acid transporter, periplasmic component [K01999]
  putative leucine transporter subunit (RCFBP_10985): periplasmic-binding component of ABC superfamily (livK) [K01999]
  RCFBP_10998: putative branched-chain amino acid ABC transporter, periplasmic component [K01999]
  RCFBP_10124: putative Branched-chain amino acid transport system permease, membrane component (livH) [K01997]
  RCFBP_11760: putative ABC-type branched-chain amino acid transporter, membrane component (livH) [K01997]
  livH (RCFBP_10986): leucine/isoleucine/valine transporter subunit; membrane component of ABC superfamily [K01997]
  livM (RCFBP_10987): leucine/isoleucine/valine transporter subunit; Inner-membrane translocator, membrane component of ABC superfamily [K01998]
  RCFBP_10125: putative Branched-chain amino acid transport system permease, membrane component (livM) [K01998]
  RCFBP_11761: putative ABC-type branched-chain amino acid transporter, membrane component [K01998]
  RCFBP_10121: putative branched-chain amino acid transport system permease, ATP binding component [K01995]
  RCFBP_11762: putative ABC-type branched-chain amino acid transporter, atp_binding component [K01995]
  livG (RCFBP_10988): leucine/isoleucine/valine transporter subunit; ATP-binding component of ABC superfamily [K01995]
  livF (RCFBP_10989): leucine/isoleucine/valine transporter subunit; ATP-binding component of ABC superfamily [K01996]
  RCFBP_10122: putative leucine/isoleucine/valine transporter subunit; ATP-binding component of ABC superfamily (livF) [K01996]
  RCFBP_11763: putative ABC-type branched-chain amino acid transporter, ATP_binding component [K01996]
  solR (RCFBP_10190): Transcriptional activator protein solR [K19666]
  aidA (RCFBP_10188): AidA [K20275]
  RCFBP_10189: conserved protein of unknown function [K20275]
  RCFBP_10187: putative sugar-binding lectin protein [K20277]
  fadD (RCFBP_10602): acyl-CoA synthetase (long-chain-fatty-acid--CoA ligase) [K01897; EC 6.2.1.3]
  RCFBP_21380: putative long-chain-fatty-acid--coa ligase protein (fadD2) [K01897; EC 6.2.1.3]
  ribD (RCFBP_20698): bifunctional protein: diaminohydroxyphosphoribosylaminopyrimidine deaminase (N-terminal); 5-amino-6-(5-phosphoribosylamino) uracil reductase [K11752; EC 3.5.4.26, 1.1.1.193]
  RCFBP_21438: putative outer membrane protein (Probable drug efflux lipoprotein) [K18139]
  RCFBP_10589: putative periplasmic dipeptide transport protein precursor (dppA-like or gsiB-like) [K02035]
  RCFBP_11378: putative extracellular solute-binding protein [K02035]
  dppA (RCFBP_11446): dipeptide transport protein [K02035]
  dppA (RCFBP_21401): periplasmic dipeptide transport protein [K02035]
  dppB (RCFBP_11450): dipeptide transport protein 1 (ABC superfamily, membrane component) [K02033]
  dppB (RCFBP_10590): dipeptide transport protein 1 (ABC superfamily, membrane component) [K02033]
  dppC (RCFBP_11449): Dipeptide transport system permease protein (ABC superfamily, membrane) [K02034]
  dppC (RCFBP_10591): Dipeptide transport system permease protein (ABC superfamily, membrane) [K02034]
  dppD (RCFBP_11448): Dipeptide transport ATP-binding (ABC superfamily) [K02031]
  dppD (RCFBP_10592): Dipeptide transport ATP-binding (ABC superfamily) [K02031]
  dppF (RCFBP_10593): Dipeptide transport ATP-binding (ABC superfamily) [K02032]
  dppF (RCFBP_11447): Dipeptide transport ATP-binding (ABC superfamily) [K02032]
  yidC (RCFBP_21448): cytoplasmic insertase, essential for proper integration of ATPase into the membrane [K03217]
  RCFBP_10794: putative extracellular protease precursor, subtilisin-like protein [K14645; EC 3.4.21.-]
  RCFBP_10793: putative extracellular subtilisin-like protease precursor [K14645; EC 3.4.21.-]
  secE (RCFBP_10408): preprotein translocase membrane subunit [K03073]
  secG (RCFBP_11325): preprotein translocase membrane subunit [K03075]
  secY (RCFBP_10451): preprotein translocase, membrane component, transport across inner membrane (General Secretory Pathway) [K03076]
  yajC (RCFBP_10736): protein translocase auxillary subunit [K03210]
  secA (RCFBP_10626): preprotein translocase, ATPase secretion component (General Secretory Pathway) [K03070; EC 7.4.2.8]
  ftsY (RCFBP_21102): Signal recognition particle (SRP) GTPase [K03110]
  secB (RCFBP_21131): molecular chaperone in protein export, enhances activity of SecA (General Secretory Pathway) [K03071]
  ffh (RCFBP_10649): Signal Recognition Particle (SRP) component with 4.5S RNA (ffs) [K03106; EC 3.6.5.4]

## Compounds on the reference map, across all species
Oxygen; Orthophosphate; Sulfate; Succinate semialdehyde; 4-Aminobutanoate; L-Noradrenaline; L-Adrenaline; L-Fucose; N-Butyryl-L-homoserine lactone; N-(3-Oxooctanoyl)homoserine lactone; N-Heptanoylhomoserine lactone; N-(3-Hydroxy-7-cis-tetradecenoyl)homoserine lactone; 2-Heptyl-3-hydroxy-quinolone; AI-2; 3',5'-Cyclic diGMP; CAI-1; N-Acyl-L-homoserine lactone; cis-11-Methyl-2-dodecenoic acid; 2-Heptyl-4(1H)-quinolone; N-(4-Coumaroyl)-L-homoserine lactone; (4S)-4-Hydroxy-5-phosphooxypentane-2,3-dione; N-(3-Hydroxybutanoyl)-L-homoserine lactone; N-Hexanoyl-L-homoserine lactone; N-(3-Oxohexanoyl)-L-homoserine lactone; N-Octanoyl-L-homoserine lactone; N-3-Hydroxyoctanoyl-L-homoserine lactone; N-3-Oxo-dodecanoyl-L-homoserine lactone; cis-2-Dodecenoic acid; AIP-1; CSP; CSP; Blp; SHP2; SHP3; cCF10; iCF10; cAD1; iAD1; ComX pheromone; PhrA pentapeptide; PhrC pentapeptide; PhrE pentapeptide; PhrF pentapeptide; PhrG pentapeptide; PhrH pentapeptide; PhrK pentapeptide; NprX peptide; PapR peptide; AIP-2; AIP-3; AIP-4; AgrD peptide; AgrD1 peptide; GBAP; R-THMF

## Related pathways
  Phenazine biosynthesis; Flagellar assembly
